A KEGG organism pathway
Organism: Bacteroides thetaiotaomicron 7330 (Prokaryotes > Bacteria > Bacteroidota > Bacteroides)
The steps and any description are KEGG's general ones. This genome's genes are matched to them by orthology.

## Reaction sequence 1 (genes listed for only part of it)
1) L-Glutamate => N-Acetyl-L-glutamate. Reaction R00259. No gene is listed for this step.
2) N-Acetyl-L-glutamate => N-Acetyl-L-glutamate 5-phosphate. ATP + N-Acetyl-L-glutamate <=> ADP + N-Acetyl-L-glutamate 5-phosphate (R02649, EC 2.7.2.8). Catalysed by acetylglutamate kinase: argB (Btheta7330_04905).
3) N-Acetyl-L-glutamate 5-phosphate => N-Acetyl-L-glutamate 5-semialdehyde. N-Acetyl-L-glutamate 5-semialdehyde + Orthophosphate + NADP+ <=> N-Acetyl-L-glutamate 5-phosphate + NADPH + H+ (R03443, EC 1.2.1.38). Catalysed by N-acetyl-gamma-glutamyl-phosphate reductase: argC (Btheta7330_04530).
4) N-Acetyl-L-glutamate 5-semialdehyde => N-Acetylornithine. N-Acetylornithine + 2-Oxoglutarate <=> N-Acetyl-L-glutamate 5-semialdehyde + L-Glutamate (R02283, EC 2.6.1.11). Catalysed by acetylornithine/N-succinyldiaminopimelate aminotransferase: argD (Btheta7330_04531).
5) N-Acetylornithine + Carbamoyl phosphate => N-Acetyl-L-citrulline. Reaction R07245. No gene is listed for this step.
6) N-Acetyl-L-citrulline => L-Citrulline. N-Acetyl-L-citrulline + H2O <=> Acetate + L-Citrulline (R09107, EC 3.5.1.16). Catalysed by acetylornithine deacetylase: argE (Btheta7330_04746).
7) L-Citrulline + L-Aspartate => N-(L-Arginino)succinate. ATP + L-Citrulline + L-Aspartate <=> AMP + Diphosphate + N-(L-Arginino)succinate (R01954, EC 6.3.4.5). Catalysed by argininosuccinate synthase: argG (Btheta7330_04529).
8) N-(L-Arginino)succinate => L-Arginine + Fumarate. N-(L-Arginino)succinate <=> Fumarate + L-Arginine (R01086, EC 4.3.2.1). Catalysed by argininosuccinate lyase: argH (Btheta7330_04563).

## Reaction sequence 2 (genes listed for only part of it)
1) Ammonia => L-Glutamine. ATP + L-Glutamate + Ammonia <=> ADP + Orthophosphate + L-Glutamine (R00253, EC 6.3.1.2). Catalysed by glutamine synthetase: glnA_1 (Btheta7330_02039), glnA_2 (Btheta7330_02407), glnA_3 (Btheta7330_03760).
2) L-Glutamine => Carbamoyl phosphate. 2 ATP + L-Glutamine + HCO3- + H2O <=> 2 ADP + Orthophosphate + L-Glutamate + Carbamoyl phosphate (R00575, EC 6.3.5.5). Catalysed by carbamoyl-phosphate synthase large subunit: carB_1 (Btheta7330_00453), carB_2 (Btheta7330_02053); carbamoyl-phosphate synthase small subunit: carA (Btheta7330_02052).
3) Carbamoyl phosphate => L-Citrulline. Reaction R01398. No gene is listed for this step.
4) L-Citrulline => N-(L-Arginino)succinate. Reaction R01954 (argG), as in step 7 of reaction sequence 1.
5) N-(L-Arginino)succinate => L-Arginine. Reaction R01086 (argH), as in step 8 of reaction sequence 1.
6) L-Arginine => CO2 + Ammonia. Reaction R13308. No gene is listed for this step.

## Further reactions
N-Acetylornithine => L-Ornithine. N-Acetylornithine + H2O <=> Acetate + L-Ornithine (R00669, EC 3.5.1.16). Catalysed by acetylornithine deacetylase: argE.
L-Arginine => L-Ornithine + Urea. L-Arginine + H2O <=> L-Ornithine + Urea (R00551, EC 3.5.3.1). Catalysed by arginase: arg (Btheta7330_00731).
L-Glutamate <=> Ammonia. L-Glutamate + NADP+ + H2O <=> 2-Oxoglutarate + Ammonia + NADPH + H+ (R00248, EC 1.4.1.4). Catalysed by glutamate dehydrogenase (NADP+): gdhB (Btheta7330_01074), gdhA (Btheta7330_01077).
L-Glutamine => Ammonia. L-Glutamine + H2O <=> L-Glutamate + Ammonia (R00256, EC 3.5.1.2, 6.3.5.5). Catalysed by glutaminase: glsA1 (Btheta7330_04431); carbamoyl-phosphate synthase large subunit: carB_1, carB_2; carbamoyl-phosphate synthase small subunit: carA.
2-Oxoglutarate => L-Glutamate. L-Aspartate + 2-Oxoglutarate <=> Oxaloacetate + L-Glutamate (R00355, EC 2.6.1.1). Catalysed by aspartate aminotransferase: Btheta7330_00673, aspC (Btheta7330_01738).

This pathway is Arginine biosynthesis - Bacteroides thetaiotaomicron 7330.
KEGG pathway btho00220
Class: Metabolism > Amino acid metabolism
